Model Exported from COBRA Toolbox (Ampholyt/ppa-yli-comparison): Quinone Biosynthesis
Organism: Yarrowia lipolytica CLIB122
10 reactions and 17 genes.

reaction | equation | compartment | EC | gene rule | PMID
CHRPL: Chorismate pyruvate lyase | chorismate -> 4_Hydroxybenzoate + Pyruvate | cytoplasm | 4.1.3.40 | YALI0D11110g or YALI0E14751g | -
HBZOPT6: Hydroxybenzoate octaprenyltransferase | 4_Hydroxybenzoate + all trans Octaprenyl diphosphate 5 repeating units -> 3 Hexaprenyl 4 hydroxybenzoate + Diphosphate | cytoplasm | - | (YALI0E09276g and YALI0B16126g) or (YALI0E13662g and YALI0E28248g) or YALI0D17556g or (YALI0D14762g and YALI0B16126g) or YALI0C18799g | -
OPHBDC6: Octaprenyl hydroxybenzoate decarboxylase | 3 Hexaprenyl 4 hydroxybenzoate + H -> 2 Octaprenylphenol 5 repeating units + CO2 | cytoplasm | - | YALI0E06413g | -
OPHHX6: 2 Octaprenylphenol hydroxylase | 2 Octaprenylphenol 5 repeating units + 0.5 O2 -> 2 Octaprenyl 6 hydroxyphenol 5 repeating units | cytoplasm | - | - | -
HBZOPT6m: Hydroxybenzoate octaprenyltransferase mitochondrial | 4_Hydroxybenzoate + all trans Octaprenyl diphosphate 5 repeating units -> 3 Hexaprenyl 4 hydroxybenzoate + Diphosphate | mitochondrion | 2.5.1.39 | YALI0F23727g or YALI0F05610g or YALI0C18755g | -
OHPHM6n: 2 octaprenyl 6 hydroxyphenol methylase nuclear | 2 Octaprenyl 6 hydroxyphenol 5 repeating units + S Adenosyl L methionine -> 2 Octaprenyl 6 methoxyphenol 5 repeating units + S Adenosyl L homocysteine + H | nucleus | - | YALI0E00770g | -
OMPHHX6m: 2 octaprenyl 6 methoxyphenol hydroxylase mitochondrial | 2 Octaprenyl 6 methoxyphenol 5 repeating units + 0.5 O2 -> 2 Octaprenyl 6 methoxy 1 4 benzoquinol 5 repeating units | mitochondrion | - | - | -
OMBZLM6m: 2 Octaprenyl 6 methoxy benzoquinol methylase mitochodnrial | 2 Octaprenyl 6 methoxy 1 4 benzoquinol 5 repeating units + S Adenosyl L methionine -> 2 Octaprenyl3 methyl 6 methoxy 1 4 benzoquinol 5 repeating units + S Adenosyl L homocysteine + H | mitochondrion | - | YALI0C18205g | -
OMMBLHX6m: 2 Octaprenyl 3 methyl 6 methoxy 1 4 benzoquinol hydroxylase mitochodnrial | 2 Octaprenyl3 methyl 6 methoxy 1 4 benzoquinol 5 repeating units + 0.5 O2 -> 2 Octaprenyl 3 methyl 5 hydroxy 6 methoxy 1 4 benzoquinol 5 repeating units | mitochondrion | - | YALI0A09042g | -
DMQMT6m: 3 Dimethylubiquinonol 3 methyltransferase mitochondrial | 2 Octaprenyl 3 methyl 5 hydroxy 6 methoxy 1 4 benzoquinol 5 repeating units + S Adenosyl L methionine -> S Adenosyl L homocysteine + H + Ubiquinol_6 | mitochondrion | - | YALI0B15884g | -